PEP-dependent transporter in an organism or community that the file does not name
Subsystem of SRR9220394.asm1 (Gibbons-Lab/2021_microbiome_course_data), a genome-scale metabolic model of an organism or community that the file does not name. It holds 5 reactions and 16 genes.
The model file names no subsystems; reactions are grouped by the subsystem or pathway that their identifiers have in BiGG, VMH, KEGG or MetaCyc, so a group may be only a fragment of its pathway.

1. CELLBpts_2
   Cellobiose [extracellular space] + 2 H+ [cytosol] + Phosphoenolpyruvate [cytosol] → Cellobiose 6 phosphate C12H21O14P [cytosol] + Pyruvate [cytosol]
   Genes: k141_175_140 or k141_463_18 or (k141_1103_44 and k141_210_14) or (k141_1103_46 and k141_463_18) or (k141_1103_21 and k141_1103_23 and k141_1103_46)

2. DACHpts
   Diacetylchitobiose [extracellular space] + Phosphoenolpyruvate [cytosol] → Diacetylchitobiose-6-phosphate [cytosol] + Pyruvate [cytosol]
   Genes: k141_1103_46 and k141_463_18

3. GLCADpts
   Alpha D-glucose [extracellular space] + Phosphoenolpyruvate [cytosol] → Alpha-D-glucose 6 phosphate [cytosol] + Pyruvate [cytosol]
   Genes: (k141_146_4 and k141_158_49) or (k141_146_5 and k141_210_54) or (k141_209_16 and k141_210_53)

4. D-sorbitol transport via PEP:Pyr PTS (SBTpts)
   Phosphoenolpyruvate [cytosol] + D-Sorbitol [extracellular space] → Pyruvate [cytosol] + D-Sorbitol 6-phosphate [cytosol]
   Genes: k141_522_53 and k141_522_54

5. TGTpts
   Phosphoenolpyruvate [cytosol] + Tagatose [extracellular space] → Pyruvate [cytosol] + D-Tagatose 6-phosphate [cytosol]
   Genes: k141_753_15